SRR9205809.asm1 (Gibbons-Lab/2021_microbiome_course_data): Lysine biosynthesis
Organism: an organism or community that the file does not name
7 reactions and 6 genes.
The model file names no subsystems; reactions are grouped by the subsystem or pathway that their identifiers have in BiGG, VMH, KEGG or MetaCyc, so a group may be only a fragment of its pathway.

1. Dihydrodipicolinate reductase (NADH) reversible, EC 1.3.1.26
   2,3-Dihydrodipicolinate + H+ + NADH -> NAD+ + 2,3,4,5-Tetrahydrodipicolinate  (cytosol)
   Genes: k141_30_49

2. L-2,3,4,5-tetrahydrodipicolinate N2-acetyltransferase, EC 2.3.1.-, 2.3.1.89
   Acetyl-CoA + H2O + 2,3,4,5-Tetrahydrodipicolinate <-> CoA + N-Acetyl-L-2-amino-6-oxopimelate  (cytosol)
   Genes: k141_35_4 or k141_52_18

3. E N-acetyl-L,L-diaminopimelate aminotransferase, EC 2.6.1.-
   L-Glutamate + N-Acetyl-L-2-amino-6-oxopimelate <-> 2-Oxoglutarate + N6-Acetyl-LL-2,6-diaminoheptanedioate  (cytosol)
   Genes: k141_65_182

4. AACT
   Acetyl-CoA + 2-Oxoglutarate + H2O + 2 H+ <-> CoA + 2 Hydroxybutane 1 2 4 tricarboxylate C7H7O7  (cytosol)
   Genes: k141_24_24

5. HCITI
   2 Hydroxybutane 1 2 4 tricarboxylate C7H7O7 <-> Homoisocitrate C7H7O7  (cytosol)

6. HICITD
   Homoisocitrate C7H7O7 + NAD+ <-> 2 Oxoadipate + CO2 + 3 H+ + NADH  (cytosol)
   Genes: k141_24_24

7. N-acetyl-L,L-diaminopimelate deacetylase, EC 3.5.1.47
   H2O + N6-Acetyl-LL-2,6-diaminoheptanedioate <-> LL-2,6-Diaminoheptanedioate + Acetate  (cytosol)
   Genes: k141_57_47